One subsystem of Bacillus anthracis str. Ames SEED model (ModelSEED/ProjectNotebooks), a genome-scale metabolic model of Bacillus anthracis str. Ames: 4 reactions and 4 genes.

- Acetyl-CoA + D-Glucosamine1-phosphate -> CoA + H+ + N-Acetyl-D-glucosamine1-phosphate in the cytosol. Acetyl-CoA:D-glucosamine-1-phosphate N-acetyltransferase (EC 2.3.1.157), encoded by peg.45.
- UTP + N-Acetyl-D-glucosamine1-phosphate <-> PPi + UDP-N-acetylglucosamine in the cytosol. UTP:N-acetyl-alpha-D-glucosamine-1-phosphate uridylyltransferase (EC 2.7.7.23), encoded by peg.45.
- UDP-N-acetylglucosamine <-> UDP-N-acetyl-D-mannosamine in the cytosol. UDP-N-acetyl-D-glucosamine 2-epimerase (EC 5.1.3.14), encoded by (peg.5029) or (peg.5096).
- D-Glucosamine1-phosphate <-> D-Glucosamine phosphate in the cytosol. D-Glucosamine 1-phosphate 1,6-phosphomutase (EC 5.4.2.10), encoded by peg.151.

Subsystem: Sialic Acid Metabolism